Gut microbiome atlas model msp_0792: Chlorocyclohexane and chlorobenzene degradation
Organism: Clostridium perfringens (metagenomic species pangenome msp_0792)
5 reactions.
The model file names no subsystems; reactions are grouped by the subsystem or pathway that their identifiers have in BiGG, VMH, KEGG or MetaCyc, so a group may be only a fragment of its pathway.

1. Chloroacetic acid halidohydrolase (rxn03599), EC 3.8.1.2, 3.8.1.3
   H2O + Chloroacetic acid <-> H+ + Cl- + Glycolate  (cytosol)

2. 1,3,4,6-Tetrachloro-1,4-cyclohexadiene chlorohydrolase (rxn03670), EC 3.8.1.5
   H2O + 1,3,4,6-Tetrachloro-1,4-cyclohexadiene <-> H+ + Cl- + 2,4,5-Trichloro-2,5-cyclohexadiene-1-ol  (cytosol)

3. rxn03671, EC 3.8.1.5
   H2O + 2,4,5-Trichloro-2,5-cyclohexadiene-1-ol <-> H+ + Cl- + 2,5-Dichloro-2,5-cyclohexadiene-1,4-diol  (cytosol)

4. beta-hexachlorocyclohexane halidohydrolase (rxn07484), EC 3.8.1.5
   H2O + beta-BHC <-> H+ + Cl- + beta-2,3,4,5,6-Pentachlorocyclohexanol  (cytosol)

5. beta-2,3,4,5,6-Pentachlorocyclohexanol halidohydrolase (rxn07485), EC 3.8.1.5
   H2O + beta-2,3,4,5,6-Pentachlorocyclohexanol <-> H+ + Cl- + beta-2,3,5,6-Tetrachloro-1,4-cyclohexanediol  (cytosol)